A KEGG organism pathway
Organism: Staphylococcus schleiferi 1360-13 (Prokaryotes > Bacteria > Bacilli > Staphylococcus)
Projected from a reference pathway through KEGG orthologs, so not all of it need apply to this organism.

[Reactions]
L-Methionine => S-Adenosyl-L-methionine. Orthophosphate + Diphosphate + S-Adenosyl-L-methionine <=> ATP + L-Methionine + H2O (R00177, EC 2.5.1.6). Catalysed by S-adenosylmethionine synthetase: LH95_04910.
3-Dehydroshikimate => 3,5-Dehydroshikimate. 3-Dehydroshikimate + NADP+ <=> 3,5-Dehydroshikimate + NADPH + H+ (R12885, EC 1.1.1.25). Catalysed by shikimate dehydrogenase: LH95_05770.

This pathway is Biosynthesis of various plant secondary metabolites - Staphylococcus schleiferi 1360-13.
KEGG pathway ssch00999
Class: Metabolism > Biosynthesis of other secondary metabolites
